Fatty Acid Metabolism in an organism or community that the file does not name
Subsystem of lane122s000600_bin.5.s (franciscozorrilla/soil_auxo), a genome-scale metabolic model of an organism or community that the file does not name. It holds 8 reactions and 1 gene.
The model file names no subsystems; reactions are grouped by the subsystem or pathway that their identifiers have in BiGG, VMH, KEGG or MetaCyc, so a group may be only a fragment of its pathway.

1. FAO11
   ATP + 8 CoA + 6 FAD + 7 H2O + Hexadecenoate (n-C16:1) + 7 NAD+ → 8 Acetyl-CoA + AMP + 6 FADH2 + 7 H+ + 7 NADH + Diphosphate  (cytosol)
   MetaNetX MNXR99247

2. Fatty acid synthase  n C80   lumped reaction, EC 2.3.1.85
   Acetyl-CoA + 8 H+ + 3 Malonyl CoA + 6 NADPH → 3 CO2 + 4 CoA + 2 H2O + 6 NADP+ + Octanoate (n-C8:0)  (cytosol)
   Genes: NODE_568_length_1903_cov_1_193319_2
   MetaNetX MNXR99416

3. Fatty acid synthase  n C100, EC 2.3.1.85
   3 H+ + Malonyl CoA + 2 NADPH + Octanoate (n-C8:0) → CO2 + CoA + Decanoate (n-C10:0) + H2O + 2 NADP+  (cytosol)
   Genes: NODE_568_length_1903_cov_1_193319_2
   MetaNetX MNXR99382

4. Fatty acid synthase  n C120, EC 2.3.1.85
   Decanoate (n-C10:0) + 3 H+ + Malonyl CoA + 2 NADPH → CO2 + CoA + Dodecanoate (n-C12:0) + H2O + 2 NADP+  (cytosol)
   Genes: NODE_568_length_1903_cov_1_193319_2
   MetaNetX MNXR99386

5. Fatty acid synthase  n C140, EC 2.3.1.85
   Dodecanoate (n-C12:0) + 3 H+ + Malonyl CoA + 2 NADPH → CO2 + CoA + H2O + 2 NADP+ + Tetradecanoate (n-C14:0)  (cytosol)
   Genes: NODE_568_length_1903_cov_1_193319_2
   MetaNetX MNXR99390

6. Fatty acid synthase  n C160, EC 2.3.1.85
   3 H+ + Malonyl CoA + 2 NADPH + Tetradecanoate (n-C14:0) → CO2 + CoA + H2O + Hexadecanoate (n-C16:0) + 2 NADP+  (cytosol)
   Genes: NODE_568_length_1903_cov_1_193319_2
   MetaNetX MNXR99396

7. Fatty acid synthase  n C180, EC 2.3.1.85
   3 H+ + Hexadecanoate (n-C16:0) + Malonyl CoA + 2 NADPH → CO2 + CoA + H2O + 2 NADP+ + Octadecanoate (n-C18:0)  (cytosol)
   Genes: NODE_568_length_1903_cov_1_193319_2
   MetaNetX MNXR99402

8. Fatty acid oxidation (octadecanoate)
   ATP + 9 CoA + 8 FAD + 8 H2O + 8 NAD+ + Octadecanoate (n-C18:0) → 9 Acetyl-CoA + AMP + 8 FADH2 + 8 H+ + 8 NADH + Diphosphate  (cytosol)
   MetaNetX MNXR99259